One subsystem of PJ (cumbof/muODE), a genome-scale metabolic model of an organism or community that the file does not name: 37 reactions and 1 gene.

1. ATP:D-glucose 6-phosphotransferase, EC 2.7.1.1, 2.7.1.2
   ATP + D-Glucose -> H+ + ADP + D-glucose-6-phosphate  (cytosol)
   Genes: CP102285_1_3831

2. ITP:D-glucose 6-phosphotransferase, EC 2.7.1.1, 2.7.1.2
   D-Glucose + ITP -> H+ + D-glucose-6-phosphate + IDP  (cytosol)
   Genes: CP102285_1_3831

3. ATP:D-fructose 6-phosphotransferase, EC 2.7.1.1, 2.7.1.2
   ATP + D-Fructose -> H+ + ADP + D-fructose-6-phosphate  (cytosol)
   Genes: CP102285_1_3831

4. ITP:D-fructose 6-phosphotransferase, EC 2.7.1.1, 2.7.1.2
   D-Fructose + ITP -> H+ + IDP + D-fructose-6-phosphate  (cytosol)
   Genes: CP102285_1_3831

5. dATP:D-glucose 6-phosphotransferase, EC 2.7.1.1, 2.7.1.2
   D-Glucose + dATP -> H+ + D-glucose-6-phosphate + dADP  (cytosol)
   Genes: CP102285_1_3831

6. dATP:D-fructose 6-phosphotransferase, EC 2.7.1.1, 2.7.1.2
   D-Fructose + dATP -> H+ + D-fructose-6-phosphate + dADP  (cytosol)
   Genes: CP102285_1_3831

7. ATP:D-mannose 6-phosphotransferase, EC 2.7.1.1, 2.7.1.2
   ATP + D-Mannose -> H+ + ADP + D-mannose-6-phosphate  (cytosol)
   Genes: CP102285_1_3831

8. ITP:D-mannose 6-phosphotransferase, EC 2.7.1.1, 2.7.1.2
   ITP + D-Mannose -> H+ + IDP + D-mannose-6-phosphate  (cytosol)
   Genes: CP102285_1_3831

9. dATP:D-mannose 6-phosphotransferase, EC 2.7.1.1, 2.7.1.2
   dATP + D-Mannose -> H+ + dADP + D-mannose-6-phosphate  (cytosol)
   Genes: CP102285_1_3831

10. ATP:beta-D-glucose 6-phosphotransferase, EC 2.7.1.1, 2.7.1.2
   beta-D-Glucose + ATP -> H+ + ADP + beta-D-Glucose 6-phosphate  (cytosol)
   Genes: CP102285_1_3831

11. ATP:D-glucosamine 6-phosphotransferase, EC 2.7.1.1, 2.7.1.2
   ATP + GLUM -> H+ + ADP + D-Glucosamine phosphate  (cytosol)
   Genes: CP102285_1_3831

12. ITP:D-glucosamine 6-phosphotransferase, EC 2.7.1.1, 2.7.1.2
   ITP + GLUM -> H+ + IDP + D-Glucosamine phosphate  (cytosol)
   Genes: CP102285_1_3831

13. dATP:D-glucosamine 6-phosphotransferase, EC 2.7.1.1, 2.7.1.2
   dATP + GLUM -> H+ + D-Glucosamine phosphate + dADP  (cytosol)
   Genes: CP102285_1_3831

14. ATP:D-hexose 6-phosphotransferase, EC 2.7.1.1, 2.7.1.2
   ATP + D-Hexose -> ADP + D-Hexose 6-phosphate  (cytosol)
   Genes: CP102285_1_3831

15. ITP:D-hexose 6-phosphotransferase, EC 2.7.1.1, 2.7.1.2
   ITP + D-Hexose -> IDP + D-Hexose 6-phosphate  (cytosol)
   Genes: CP102285_1_3831

16. dATP:D-hexose 6-phosphotransferase, EC 2.7.1.1, 2.7.1.2
   dATP + D-Hexose -> dADP + D-Hexose 6-phosphate  (cytosol)
   Genes: CP102285_1_3831

17. ATP:D-hexose 6-phosphotransferase, EC 2.7.1.1, 2.7.1.2
   ATP + Sorbitol -> H+ + ADP + Sorbitol 6-phosphate  (cytosol)
   Genes: CP102285_1_3831

18. ITP:D-hexose 6-phosphotransferase, EC 2.7.1.1, 2.7.1.2
   ITP + Sorbitol -> H+ + IDP + Sorbitol 6-phosphate  (cytosol)
   Genes: CP102285_1_3831

19. dATP:D-hexose 6-phosphotransferase, EC 2.7.1.1, 2.7.1.2
   dATP + Sorbitol -> H+ + dADP + Sorbitol 6-phosphate  (cytosol)
   Genes: CP102285_1_3831

20. ITP:D-glucose 6-phosphotransferase, EC 2.7.1.1, 2.7.1.2
   ITP + ALPHA-D-GLUCOSE -> H+ + IDP + 6-O-phosphonato-alpha-D-glucopyranose  (cytosol)
   Genes: CP102285_1_3831

21. ITP:D-glucose 6-phosphotransferase, EC 2.7.1.1, 2.7.1.2
   beta-D-Glucose + ITP -> H+ + IDP + beta-D-Glucose 6-phosphate  (cytosol)
   Genes: CP102285_1_3831

22. ATP:D-fructose 6-phosphotransferase, EC 2.7.1.1, 2.7.1.2
   ATP + D-Fructose -> H+ + ADP + 6-O-phosphonato-beta-D-fructofuranose  (cytosol)
   Genes: CP102285_1_3831

23. ITP:D-fructose 6-phosphotransferase, EC 2.7.1.1, 2.7.1.2
   D-Fructose + ITP -> H+ + IDP + 6-O-phosphonato-beta-D-fructofuranose  (cytosol)
   Genes: CP102285_1_3831

24. dATP:D-glucose 6-phosphotransferase, EC 2.7.1.1, 2.7.1.2
   dATP + ALPHA-D-GLUCOSE -> H+ + dADP + 6-O-phosphonato-alpha-D-glucopyranose  (cytosol)
   Genes: CP102285_1_3831

25. dATP:D-glucose 6-phosphotransferase, EC 2.7.1.1, 2.7.1.2
   beta-D-Glucose + dATP -> H+ + dADP + beta-D-Glucose 6-phosphate  (cytosol)
   Genes: CP102285_1_3831

26. dATP:D-fructose 6-phosphotransferase, EC 2.7.1.1, 2.7.1.2
   D-Fructose + dATP -> H+ + dADP + 6-O-phosphonato-beta-D-fructofuranose  (cytosol)
   Genes: CP102285_1_3831

27. ATP:D-mannose 6-phosphotransferase, EC 2.7.1.1, 2.7.1.2
   ATP + ALPHA-D-MANNOSE -> H+ + ADP + D-mannose-6-phosphate  (cytosol)
   Genes: CP102285_1_3831

28. ATP:D-mannose 6-phosphotransferase, EC 2.7.1.1, 2.7.1.2
   ATP + beta-D-Mannose -> H+ + ADP + D-mannose-6-phosphate  (cytosol)
   Genes: CP102285_1_3831

29. ITP:D-mannose 6-phosphotransferase, EC 2.7.1.1, 2.7.1.2
   ITP + ALPHA-D-MANNOSE -> H+ + IDP + D-mannose-6-phosphate  (cytosol)
   Genes: CP102285_1_3831

30. ITP:D-mannose 6-phosphotransferase, EC 2.7.1.1, 2.7.1.2
   ITP + beta-D-Mannose -> H+ + IDP + D-mannose-6-phosphate  (cytosol)
   Genes: CP102285_1_3831

31. dATP:D-mannose 6-phosphotransferase, EC 2.7.1.1, 2.7.1.2
   dATP + ALPHA-D-MANNOSE -> H+ + dADP + D-mannose-6-phosphate  (cytosol)
   Genes: CP102285_1_3831

32. dATP:D-mannose 6-phosphotransferase, EC 2.7.1.1, 2.7.1.2
   dATP + beta-D-Mannose -> H+ + dADP + D-mannose-6-phosphate  (cytosol)
   Genes: CP102285_1_3831

33. ATP:alpha-D-glucose 6-phosphotransferase, EC 2.7.1.1, 2.7.1.2
   ATP + ALPHA-D-GLUCOSE -> H+ + ADP + 6-O-phosphonato-alpha-D-glucopyranose  (cytosol)
   Genes: CP102285_1_3831

34. ATP:D-glucosamine 6-phosphotransferase, EC 2.7.1.1, 2.7.1.2
   ATP + beta-D-Glucosamine -> H+ + ADP + D-Glucosamine phosphate  (cytosol)
   Genes: CP102285_1_3831

35. ITP:D-glucosamine 6-phosphotransferase, EC 2.7.1.1, 2.7.1.2
   ITP + beta-D-Glucosamine -> H+ + IDP + D-Glucosamine phosphate  (cytosol)
   Genes: CP102285_1_3831

36. dATP:D-glucosamine 6-phosphotransferase, EC 2.7.1.1, 2.7.1.2
   dATP + beta-D-Glucosamine -> H+ + D-Glucosamine phosphate + dADP  (cytosol)
   Genes: CP102285_1_3831

37. ATP:D-fructose 6-phosphotransferase, EC 2.7.1.1, 2.7.1.2
   ATP + FRUCTOSE -> H+ + ADP + 6-O-phosphonato-beta-D-fructofuranose  (cytosol)
   Genes: CP102285_1_3831

Subsystem: trehalose degradation IV